One subsystem of 1496.6007.PATRIC.KEGGprot.bhi (csbl/cdifficile_diet_interactions), a genome-scale metabolic model of an organism or community that the file does not name: 7 reactions and 18 genes.
The model file names no subsystems; reactions are grouped by the subsystem or pathway that their identifiers have in BiGG, VMH, KEGG or MetaCyc, so a group may be only a fragment of its pathway.
Gene identifiers with a prefix, such as cdf:CD630_28420, appear to be sequence matches in KEGG and can belong to other species.

- R-CN + 2 H2O ⇌ NH3 + Carboxylic acid in the cytosol. Nitrile aminohydrolase (EC 3.5.5.1, 3.5.5.2, 3.5.5.5), encoded by cdf:CD630_28420 or lrs:PX52LOC_04805.
- Ethylnitronate + O2 + H+ + FMNH2 ⇌ Nitrite + H2O + FMN + Acetaldehyde in the cytosol. ethylnitronate:oxygen 2-oxidoreductase (nitrite-forming) (EC 1.13.12.16), encoded by amij:EQM06_11510 or pdc:CDIF630_02349.
- 3 NADH + 4 H+ + Nitrite → NH4OH + H2O + 3 NAD in the cytosol. ammonium-hydroxide:NADP+ oxidoreductase (EC 1.7.1.4), encoded by fva:FV113G1_06790 or cbj:H04402_01403 or ctc:CTC_02521 or cad:Curi_c17840.
- 7 H+ + Nitrite + 6 Reducedferredoxin ⇌ 2 H2O + NH3 + 6 Oxidizedferredoxin in the cytosol. Ferredoxin--Nitrite Reductase (EC 1.7.7.1), encoded by cdf:CD630_24310.
- N2 + 16 H2O + 16 ATP + 8 Reducedferredoxin ⇌ H2 + 16 ADP + 16 Phosphate + 2 NH3 + 6 H+ + 8 Oxidizedferredoxin in the cytosol. reduced ferredoxin:dinitrogen oxidoreductase (ATP-hydrolysing) (EC 1.18.6.1), encoded by mzi:HWN40_01995 or raq:Rahaq2_5111.
- Carbamate + ATP ⇌ ADP + Carbamoylphosphate in the cytosol. ATP:carbamate phosphotransferase (EC 2.7.2.2), encoded by cdc:CD196_3382 or haxi:HAALTHF_04080n or cdf:CD630_35910 or ctc:CTC_01706 or cdf:CD630_35880 or cdf:CD630_35890.
- Hydroxylamine + NADH + 2 H+ → H2O + NAD + NH3 in the cytosol. Hydroxylamine Reductase (Nadh) (EC 1.7.1.10, 1.7.99.1), encoded by cdf:CD630_21680.

Subsystem: Nitrogen metabolism